One subsystem of blankName (saracardoso/Metabolic_Models), a genome-scale metabolic model of Homo sapiens: 62 reactions and 18 genes.

- dihydrobiopterin + H+ + NADH ⇌ NAD+ + tetrahydrobiopterin in the cytosol. MAR03925 (EC 1.5.1.34), encoded by QDPR. PMID 7317032. KEGG R01793; MetaNetX MNXR107172, MNXR97436.
- folate + NADH ⇌ dihydrofolate + NAD+ in the cytosol. MAR04654 (EC 1.5.1.3), encoded by DHFR2 or DHFR. PMID 15153070, 1631094, 6882460. KEGG R02235; MetaNetX MNXR97399.
- dihydrofolate + H+ + NADH ⇌ NAD+ + THF in the cytosol. MAR04332 (EC 1.5.1.3), encoded by DHFR2 or DHFR. PMID 15153070, 1631094, 6882460. KEGG R00936; MetaNetX MNXR97402.
- formaldehyde + THF → 5,10-methylene-THF + H2O in the cytosol. MAR03972, no gene assigned. KEGG R09093. Closed in the default model.
- 5,10-methenyl-THF + NADPH ⇌ 5,10-methylene-THF + NADP+ in the cytosol. MAR04442 (EC 1.5.1.5), encoded by MTHFD1. PMID 12937168, 14597174, 15033905, 16171773, 23838, 3053686, 8218174. KEGG R01220; MetaNetX MNXR101749.
- 5,10-methylene-THF + 2 H+ + NADPH → 5-methyl-THF + NADP+ in the cytosol. MAR04446 (EC 1.5.1.20), encoded by MTHFR. PMID 7920641. KEGG R01224; MetaNetX MNXR101752. Closed in the default model.
- 5,10-methylene-THF + 2 H+ + NADH → 5-methyl-THF + NAD+ in the cytosol. MAR04448 (EC 1.5.1.20), encoded by MTHFR. PMID 1119805, 2383427. KEGG R07168; MetaNetX MNXR101751. Closed in the default model.
- 5,10-methenyl-THF + NADH ⇌ 5,10-methylene-THF + NAD+ in the cytosol. MAR08144 (EC 1.5.1.5), encoded by MTHFD1. KEGG R01218; MetaNetX MNXR101750.
- ATP + formate + THF → 10-formyl-THF + ADP + Pi in the cytosol. MAR04338 (EC 3.5.4.9, 6.3.4.3), encoded by MTHFD1. PMID 12024029, 16171773, 3053686. KEGG R00943; MetaNetX MNXR99672.
- 10-formyl-THF + H2O + NADP+ → CO2 + H+ + NADPH + THF in the cytosol. MAR04336 (EC 1.5.1.6), encoded by ALDH1L2 or ALDH1L1. PMID 10204077, 12065246, 2733692, 3196754. KEGG R00941; MetaNetX MNXR99670. Closed in the default model.
- 4 ATP + 4 glutamate + THF → 4 ADP + 4 H+ + pentaglutamyl-folate(THF) + 4 Pi in the cytosol. MAR08108 (EC 6.3.2.17), encoded by FPGS. MetaNetX MNXR99625. Closed in the default model.
- ATP + glutamate + pentaglutamyl-folate(THF) → ADP + H+ + hexaglutamyl-folate(THF) + Pi in the cytosol. MAR08109 (EC 6.3.2.17), encoded by FPGS. MetaNetX MNXR99626. Closed in the default model.
- ATP + glutamate + hexaglutamyl-folate(THF) → ADP + H+ + heptaglutamyl-folate(THF) + Pi in the cytosol. MAR08110 (EC 6.3.2.17), encoded by FPGS. MetaNetX MNXR99627. Closed in the default model.
- 10-formyl-THF + H+ ⇌ 5,10-methenyl-THF + H2O in the cytosol. MAR04503 (EC 3.5.4.9), encoded by MTHFD1. PMID 12937168, 16171773, 3053686. KEGG R01655; MetaNetX MNXR101748.
- 5,10-methenyl-THF + NH3 → 5-formiminotetrahydrofolate + H+ in the cytosol. MAR03929 (EC 4.3.1.4), encoded by FTCD. PMID 10673422, 10773664, 14697341, 15272307, 7050870. KEGG R02302; MetaNetX MNXR99667. Closed in the default model.
- 10-formyl-THF + 4 ATP + 4 glutamate → 10-formyl-THF-glu(5) + 4 ADP + 4 H+ + 4 Pi in the cytosol. MAR07908 (EC 6.3.2.17), encoded by FPGS. KEGG R01654; MetaNetX MNXR99631. Closed in the default model.
- 10-formyl-THF-glu(5) + ATP + glutamate → 10-formyl-THF-glu(6) + ADP + H+ + Pi in the cytosol. MAR07910 (EC 6.3.2.17), encoded by FPGS. MetaNetX MNXR99632. Closed in the default model.
- 10-formyl-THF-glu(6) + ATP + glutamate → 10-formyl-THF-glu(7) + ADP + H+ + Pi in the cytosol. MAR07912 (EC 6.3.2.17), encoded by FPGS. MetaNetX MNXR99624. Closed in the default model.
- dihydrofolate + H+ + NADPH → NADP+ + THF in the cytosol. MAR04333 (EC 1.5.1.3), encoded by DHFR2 or DHFR. PMID 15153070, 16171773, 1631094, 6882460, 962851. KEGG R00939; MetaNetX MNXR97401. Closed in the default model.
- 4 ATP + dihydrofolate + 4 glutamate → 4 ADP + 4 H+ + pentaglutamyl-folate(DHF) + 4 Pi in the cytosol. MAR08105 (EC 6.3.2.17), encoded by FPGS. MetaNetX MNXR99628. Closed in the default model.
- ATP + glutamate + pentaglutamyl-folate(DHF) → ADP + H+ + hexaglutamyl-folate(DHF) + Pi in the cytosol. MAR08106 (EC 6.3.2.17), encoded by FPGS. MetaNetX MNXR99629. Closed in the default model.
- ATP + glutamate + hexaglutamyl-folate(DHF) → ADP + H+ + heptaglutamyl-folate(DHF) + Pi in the cytosol. MAR08107 (EC 6.3.2.17), encoded by FPGS. MetaNetX MNXR99630. Closed in the default model.
- folate + NADPH → dihydrofolate + NADP+ in the cytosol. MAR04655 (EC 1.5.1.3), encoded by DHFR2 or DHFR. PMID 15153070, 16171773, 1631094, 4396284, 6882460, 962851. KEGG R02236; MetaNetX MNXR97400. Closed in the default model.
- folate + NADPH → dihydrofolate + NADP+ in the mitochondria. MAR04656 (EC 1.5.1.3), encoded by DHFR2 or DHFR. PMID 15153070, 16171773, 1631094, 4396284, 6882460, 962851. KEGG R02236; MetaNetX MNXR97400. Closed in the default model.
- dihydrofolate + H+ + NADPH → NADP+ + THF in the mitochondria. MAR04335 (EC 1.5.1.3), encoded by DHFR2 or DHFR. PMID 15153070, 16171773, 1631094, 6882460, 962851. KEGG R00939; MetaNetX MNXR97401. Closed in the default model.
- glycine + NAD+ + THF → 5,10-methylene-THF + CO2 + H+ + NADH + NH3 in the mitochondria. MAR03923 (EC 1.8.1.4, 2.1.2.10), encoded by DLD and GCSH and AMT and GLDC. PMID 7916605. KEGG R01221; MetaNetX MNXR100330. Closed in the default model.
- ATP + formate + THF → 10-formyl-THF + ADP + Pi in the mitochondria. MAR04340 (EC 3.5.4.9, 6.3.4.3), encoded by MTHFD2 or MTHFD1L or MTHFD2L. PMID 12024029, 16171773, 3053686. KEGG R00943; MetaNetX MNXR99672. Closed in the default model.
- 10-formyl-THF + H+ → 5,10-methenyl-THF + H2O in the mitochondria. MAR04505 (EC 3.5.4.9), encoded by MTHFD2 or MTHFD1L or MTHFD2L. PMID 12937168, 16171773, 3053686. KEGG R01655; MetaNetX MNXR101748. Closed in the default model.
- 5,10-methenyl-THF + NADH → 5,10-methylene-THF + NAD+ in the mitochondria. MAR04440 (EC 1.5.1.15), encoded by MTHFD2 or MTHFD2L. PMID 12024029, 1392622, 16171773, 3258307, 8218174. KEGG R01218; MetaNetX MNXR101750. Closed in the default model.
- 5,10-methenyl-THF + NADPH → 5,10-methylene-THF + NADP+ in the mitochondria. MAR04444 (EC 1.5.1.5), encoded by MTHFD2 or MTHFD1 or MTHFD1L. PMID 12937168, 14597174, 15033905, 16171773, 23838, 3053686, 8218174. KEGG R01220; MetaNetX MNXR101749. Closed in the default model.
- 5,10-methenyl-THF + H2O → 5-formyl-THF + H+ in the mitochondria. MAR04665 (EC 2.1.2.10), encoded by DLD and GCSH and AMT and GLDC. PMID 7916605. KEGG R02300; MetaNetX MNXR99614. Closed in the default model.
- 5-formyl-THF + ATP → 5,10-methenyl-THF + ADP + Pi in the mitochondria. MAR04666 (EC 6.3.3.2), encoded by MTHFS. PMID 12207015, 12764149, 8522195. KEGG R02301; MetaNetX MNXR99668. Closed in the default model.
- 10-formyl-THF + 4 ATP + 4 glutamate → 10-formyl-THF-glu(5) + 4 ADP + 4 H+ + 4 Pi in the mitochondria. MAR07909 (EC 6.3.2.17), encoded by FPGS. KEGG R01654; MetaNetX MNXR99631.
- 10-formyl-THF-glu(5) + ATP + glutamate → 10-formyl-THF-glu(6) + ADP + H+ + Pi in the mitochondria. MAR07911 (EC 6.3.2.17), encoded by FPGS. MetaNetX MNXR99632.
- 10-formyl-THF-glu(6) + ATP + glutamate → 10-formyl-THF-glu(7) + ADP + H+ + Pi in the mitochondria. MAR07913 (EC 6.3.2.17), encoded by FPGS. MetaNetX MNXR99646.
- 4 ATP + 4 glutamate + THF → 4 ADP + 4 H+ + pentaglutamyl-folate(THF) + 4 Pi in the mitochondria. MAR08115 (EC 6.3.2.17), encoded by FPGS. MetaNetX MNXR99646.
- ATP + glutamate + pentaglutamyl-folate(THF) → ADP + H+ + hexaglutamyl-folate(THF) + Pi in the mitochondria. MAR08116 (EC 6.3.2.17), encoded by FPGS. MetaNetX MNXR99626.
- ATP + glutamate + hexaglutamyl-folate(THF) → ADP + H+ + heptaglutamyl-folate(THF) + Pi in the mitochondria. MAR08117 (EC 6.3.2.17), encoded by FPGS. MetaNetX MNXR99627.
- 4 ATP + dihydrofolate + 4 glutamate → 4 ADP + 4 H+ + pentaglutamyl-folate(DHF) + 4 Pi in the mitochondria. MAR08112 (EC 6.3.2.17), encoded by FPGS. MetaNetX MNXR99628.
- ATP + glutamate + pentaglutamyl-folate(DHF) → ADP + H+ + hexaglutamyl-folate(DHF) + Pi in the mitochondria. MAR08113 (EC 6.3.2.17), encoded by FPGS. MetaNetX MNXR99629.
- ATP + glutamate + hexaglutamyl-folate(DHF) → ADP + H+ + heptaglutamyl-folate(DHF) + Pi in the mitochondria. MAR08114 (EC 6.3.2.17), encoded by FPGS. MetaNetX MNXR99630.
- 5-formyl-THF + glutamate → H+ + THF + N-formyl-L-glutamate in the cytosol. MAR09726 (EC 2.1.2.5), encoded by FTCD. KEGG R03189; MetaNetX MNXR100282. Closed in the default model.
- 10-formyl-THF-glu(7) + H2O → 10-formyl-THF-glu(6) + glutamate in the extracellular. MAR07922 (EC 3.4.19.9), encoded by GGH.
- 10-formyl-THF-glu(6) + H2O → 10-formyl-THF-glu(5) + glutamate in the extracellular. MAR07921 (EC 3.4.19.9), encoded by GGH.
- 10-formyl-THF-glu(5) + 4 H2O → 10-formyl-THF + 4 glutamate in the extracellular. MAR07920 (EC 3.4.19.9), encoded by GGH.
- 10-formyl-THF-glu(7) + H2O → 10-formyl-THF-glu(6) + glutamate in the lysosome. MAR07925 (EC 3.4.19.9), encoded by GGH.
- 10-formyl-THF-glu(6) + H2O → 10-formyl-THF-glu(5) + glutamate in the lysosome. MAR07919 (EC 3.4.19.9), encoded by GGH.
- 10-formyl-THF-glu(5) + 4 H2O → 10-formyl-THF + 4 glutamate in the lysosome. MAR07916 (EC 3.4.19.9), encoded by GGH.
- H2O + heptaglutamyl-folate(DHF) → glutamate + hexaglutamyl-folate(DHF) in the extracellular. MAR08139 (EC 3.4.19.9), encoded by GGH.
- H2O + hexaglutamyl-folate(DHF) → glutamate + pentaglutamyl-folate(DHF) in the extracellular. MAR08135 (EC 3.4.19.9), encoded by GGH.
- 4 H2O + pentaglutamyl-folate(DHF) → dihydrofolate + 4 glutamate in the extracellular. MAR08129 (EC 3.4.19.9), encoded by GGH.
- H2O + heptaglutamyl-folate(DHF) → glutamate + hexaglutamyl-folate(DHF) in the lysosome. MAR08140 (EC 3.4.19.9), encoded by GGH.
- H2O + hexaglutamyl-folate(DHF) → glutamate + pentaglutamyl-folate(DHF) in the lysosome. MAR08136 (EC 3.4.19.9), encoded by GGH.
- 4 H2O + pentaglutamyl-folate(DHF) → dihydrofolate + 4 glutamate in the lysosome. MAR08130 (EC 3.4.19.9), encoded by GGH.
- H2O + heptaglutamyl-folate(THF) → glutamate + hexaglutamyl-folate(THF) in the extracellular. MAR08141 (EC 3.4.19.9), encoded by GGH.
- H2O + hexaglutamyl-folate(THF) → glutamate + pentaglutamyl-folate(THF) in the extracellular. MAR08137 (EC 3.4.19.9), encoded by GGH.
- 4 H2O + pentaglutamyl-folate(THF) → 4 glutamate + THF in the extracellular. MAR08132 (EC 3.4.19.9), encoded by GGH. KEGG R04242.
- H2O + heptaglutamyl-folate(THF) → glutamate + hexaglutamyl-folate(THF) in the lysosome. MAR08142 (EC 3.4.19.9), encoded by GGH.
- H2O + hexaglutamyl-folate(THF) → glutamate + pentaglutamyl-folate(THF) in the lysosome. MAR08138 (EC 3.4.19.9), encoded by GGH.
- 4 H2O + pentaglutamyl-folate(THF) → 4 glutamate + THF in the lysosome. MAR08133 (EC 3.4.19.9), encoded by GGH. KEGG R04242.
- 5-formyl-THF + ATP → 5,10-methenyl-THF + ADP + Pi in the cytosol. MAR08143 (EC 6.3.3.2), encoded by MTHFS. KEGG R02301; MetaNetX MNXR99672.
- formate + NAD+ → CO2 + NADH in the cytosol. MAR08758 (EC 1.5.1.6), encoded by ALDH1L2 or ALDH1L1. Rhea 15986, 15985; KEGG R00519; MetaNetX MNXR99501. Closed in the default model.

Genes: DLD, GCSH, AMT, GLDC, QDPR, FTCD, DHFR2, DHFR, ALDH1L2, ALDH1L1, MTHFD1, MTHFD2, MTHFD1L, MTHFD2L, MTHFR, MTHFS, FPGS, GGH

Subsystem: Folate metabolism